# Cardiolipin Biosynthesis CL(22:5(4Z,7Z,10Z,13Z,16Z)/20:2(11Z,14Z)/22:5(4Z,7Z,10Z,13Z,16Z)/20:5(5Z,8Z,11Z,14Z,17Z)) (SMP0330543)

Organism: Mus musculus
Category: Metabolite Pathway / Metabolic

## Reactions among these elements
1. Dihydroxyacetone phosphate + NADH => Glycerol 3-phosphate + NAD; catalysed by Glycerol-3-phosphate dehydrogenase [NAD(+)], cytoplasmic (Gpd1)
2. Osbondoyl-CoA + Glycerol 3-phosphate => Coenzyme A + LysoPA(22:5(4Z,7Z,10Z,13Z,16Z)/0:0); catalysed by Glycerol-3-phosphate acyltransferase (Gpam)

## Proteins
Glycerol-3-phosphate dehydrogenase [NAD(+)], cytoplasmic (Gpd1, P13707); Glycerol-3-phosphate dehydrogenase [NAD(+)], cytoplasmic (Gpd1, Q5DTS5); 1-Acyl-sn-glycerol-3-phosphate acyltransferase epsilon (Agpat5, Q9D1E8); 1-acyl-sn-glycerol-3-phosphate acyltransferase epsilon (Agpat5, Q8CGN6); Phosphatidate cytidylyltransferase 2 (Cds2, Q99L43); Phosphatidate cytidylyltransferase 2 (Cds2, Q6NSU1); CDP-diacylglycerol--glycerol-3-phosphate 3-phosphatidyltransferase, mitochondrial (Pgs1, Q8BHF7); CDP-diacylglycerol--glycerol-3-phosphate 3-phosphatidyltransferase, mitochondrial (Pgs1, Q8R4R7); Phosphatidylglycerophosphatase and protein-tyrosine phosphatase 1 (Ptpmt1, Q66GT5); Phosphatidylglycerophosphatase and protein-tyrosine phosphatase 1 (Ptpmt1, Q9D622); Glycerol-3-phosphate acyltransferase; Cardiolipin synthase

## Genes in the diagram
Gpam, Crls1

## Metabolites
Coenzyme A; Cytidine monophosphate; Cytidine triphosphate; Dihydroxyacetone phosphate; Eicosadienoyl-CoA; Glycerol 3-phosphate; Hydrogen Ion; LysoPA(22:5(4Z,7Z,10Z,13Z,16Z)/0:0); NAD; NADH; Osbondoyl-CoA; PA(22:5(4Z,7Z,10Z,13Z,16Z)/20:2(11Z,14Z)); PG(16:0/16:0); Phosphate; Pyrophosphate; Water

## Description
Cardiolipin (CL) is an important component of the inner mitochondrial membrane where it constitutes about 20% of the total lipid composition. It is essential for the optimal function of numerous enzymes that are involved in mitochondrial energy metabolism (Wikipedia). Cardiolipin biosynthesis occurs mainly in the mitochondria, but there also exists an alternative synthesis route for CDP-diacylglycerol that takes place in the endoplasmic reticulum. This second route may supplement this pathway. All membrane-localized enzymes are coloured dark green in the image. First, dihydroxyacetone phosphate (or glycerone phosphate) from glycolysis is used by the cytosolic enzyme glycerol-3-phosphate dehydrogenase [NAD(+)] to synthesize sn-glycerol 3-phosphate. Second, the mitochondrial outer membrane enzyme glycerol-3-phosphate acyltransferase esterifies an acyl-group to the sn-1 position of sn-glycerol 3-phosphate to form 1-acyl-sn-glycerol 3-phosphate (lysophosphatidic acid or LPA). Third, the enzyme 1-acyl-sn-glycerol-3-phosphate acyltransferase converts LPA into phosphatidic acid (PA or 1,2-diacyl-sn-glycerol 3-phosphate) by esterifying an acyl-group to the sn-2 position of the glycerol backbone. PA is then transferred to the inner mitochondrial membrane to continue cardiolipin synthesis. Fourth, magnesium-dependent phosphatidate cytidylyltransferase catalyzes the conversion of PA into CDP-diacylglycerol. Fifth, CDP-diacylglycerol--glycerol-3-phosphate 3-phosphatidyltransferase synthesizes phosphatidylglycerophosphate (PGP). Sixth, phosphatidylglycerophosphatase and protein-tyrosine phosphatase dephosphorylates PGP to form phosphatidylglycerol (PG). Last, cardiolipin synthase catalyzes the synthesis of cardiolipin by transferring a phosphatidyl group from a second CDP-diacylglycerol to PG. It requires a divalent metal cation cofactor.

## References
PMID 3027100, PMID 3755721, PMID 3015943, PMID 1721057, PMID 16682971, PMID 16141072